KBase model GCF_000208405.1: Alternate Carbon Metabolism
Organism: Selenomonas sputigena ATCC 35185
3 reactions and 3 genes.
The model file names no subsystems; reactions are grouped by the subsystem or pathway that their identifiers have in BiGG, VMH, KEGG or MetaCyc, so a group may be only a fragment of its pathway.

reaction | equation | compartment | EC | gene rule | PMID
Lactose galactohydrolase | H2O + LACT ⇌ D-Glucose + Galactose | cytosol | 3.2.1.108, 3.2.1.23 | SELSP_RS09515 | -
Amylomaltase (maltohexaose) | Maltose + Maltohexaose ⇌ D-Glucose + Maltoheptaose | cytosol | 2.4.1.25 | SELSP_RS10330 | -
Acetyl-CoA:maltose O-acetyltransferase | Acetyl-CoA + Maltose → CoA + Acetyl-maltose | cytosol | 2.3.1.79 | SELSP_RS00240 | -